Cardiolipin Biosynthesis CL(i-13:0/i-22:0/a-25:0/i-12:0)[rac] (SMP0491251)

Organism: Homo sapiens
Category: Metabolite Pathway / Metabolic

Description
Cardiolipin (CL) is an important component of the inner mitochondrial membrane where it constitutes about 20% of the total lipid composition. It is essential for the optimal function of numerous enzymes that are involved in mitochondrial energy metabolism (Wikipedia). Cardiolipin biosynthesis occurs mainly in the mitochondria, but there also exists an alternative synthesis route for CDP-diacylglycerol that takes place in the endoplasmic reticulum. This second route may supplement this pathway. All membrane-localized enzymes are coloured dark green in the image. First, dihydroxyacetone phosphate (or glycerone phosphate) from glycolysis is used by the cytosolic enzyme glycerol-3-phosphate dehydrogenase [NAD(+)] to synthesize sn-glycerol 3-phosphate. Second, the mitochondrial outer membrane enzyme glycerol-3-phosphate acyltransferase esterifies an acyl-group to the sn-1 position of sn-glycerol 3-phosphate to form 1-acyl-sn-glycerol 3-phosphate (lysophosphatidic acid or LPA). Third, the enzyme 1-acyl-sn-glycerol-3-phosphate acyltransferase converts LPA into phosphatidic acid (PA or 1,2-diacyl-sn-glycerol 3-phosphate) by esterifying an acyl-group to the sn-2 position of the glycerol backbone. PA is then transferred to the inner mitochondrial membrane to continue cardiolipin synthesis. Fourth, magnesium-dependent phosphatidate cytidylyltransferase catalyzes the conversion of PA into CDP-diacylglycerol. Fifth, CDP-diacylglycerol--glycerol-3-phosphate 3-phosphatidyltransferase synthesizes phosphatidylglycerophosphate (PGP). Sixth, phosphatidylglycerophosphatase and protein-tyrosine phosphatase dephosphorylates PGP to form phosphatidylglycerol (PG). Last, cardiolipin synthase catalyzes the synthesis of cardiolipin by transferring a phosphatidyl group from a second CDP-diacylglycerol to PG. It requires a divalent metal cation cofactor.

Reactions among these elements
1. Dihydroxyacetone phosphate + NADH => Glycerol 3-phosphate + NAD; catalysed by Glycerol-3-phosphate dehydrogenase [NAD(+)], cytoplasmic (GPD1)
2. Isotridecanoyl-CoA + Glycerol 3-phosphate => Coenzyme A + LysoPA(i-13:0/0:0); catalysed by Glycerol-3-phosphate acyltransferase (GPAM)
3. LysoPA(i-13:0/0:0) + Isodocosanoyl-CoA => PA(i-13:0/i-22:0) + Coenzyme A; catalysed by 1-Acyl-sn-glycerol-3-phosphate acyltransferase epsilon (AGPAT5)
4. Cytidine triphosphate + PA(i-13:0/i-22:0) => Pyrophosphate + CDP-DG(i-13:0/i-22:0); catalysed by Phosphatidate cytidylyltransferase 2 (CDS2)
5. CDP-DG(i-13:0/i-22:0) + Glycerol 3-phosphate => PGP(i-13:0/i-22:0) + Cytidine monophosphate; catalysed by CDP-diacylglycerol--glycerol-3-phosphate 3-phosphatidyltransferase, mitochondrial (PGS1)

Proteins
Glycerol-3-phosphate dehydrogenase [NAD(+)], cytoplasmic (GPD1, P21695); 1-Acyl-sn-glycerol-3-phosphate acyltransferase epsilon (AGPAT5, Q9NUQ2); Phosphatidate cytidylyltransferase 2 (CDS2, O95674); CDP-diacylglycerol--glycerol-3-phosphate 3-phosphatidyltransferase, mitochondrial (PGS1, Q32NB8); Phosphatidylglycerophosphatase and protein-tyrosine phosphatase 1 (PTPMT1, Q8WUK0); Cardiolipin synthase (CRLS1, Q9UJA2); Glycerol-3-phosphate acyltransferase

Genes in the diagram
GPAM

Metabolites
CDP-DG(a-25:0/i-12:0); CDP-DG(i-13:0/i-22:0); Coenzyme A; Cytidine monophosphate; Cytidine triphosphate; Dihydroxyacetone phosphate; Glycerol 3-phosphate; Hydrogen Ion; Isodocosanoyl-CoA; Isotridecanoyl-CoA; LysoPA(i-13:0/0:0); NAD; NADH; PA(i-13:0/i-22:0); PG(16:0/16:0); PGP(i-13:0/i-22:0); Phosphate; Pyrophosphate; Water

References
PMID 16678169, PMID 21173190, PMID 22409430, PMID 16460752, PMID 18238778, PMID 24549054, PMID 7772607, PMID 14702039, PMID 17974005